blankName (saracardoso/Metabolic_Models): Galactose metabolism
Organism: Homo sapiens
21 reactions and 29 genes.

1. MAR04130, EC 2.7.1.6
   ATP + galactose -> ADP + alpha-D-galactose-1-phosphate + H+  (cytosol)
   Genes: GALK1 or GALK2

2. MAR04131, EC 2.7.7.12
   glucose-1-phosphate + UDP-galactose <-> alpha-D-galactose-1-phosphate + UDP-glucose  (cytosol)
   Genes: GALT

3. MAR08767, EC 2.7.7.12
   alpha-D-galactose-1-phosphate + H+ + UTP -> PPi + UDP-galactose  (cytosol)
   Genes: GALT

4. MAR04128, EC 5.1.3.2
   UDP-galactose <-> UDP-glucose  (cytosol)
   Genes: GALE
   Evidence: PMID 191453, 845161

5. MAR04132, EC 2.7.7.12
   galactose-1-phosphate + UDP-glucose -> glucose-1-phosphate + UDP-galactose  (cytosol)
   Genes: GALT
   Evidence: PMID 10993714

6. MAR03944, EC 2.7.7.9
   glucose-1-phosphate + H+ + UTP -> PPi + UDP-glucose  (cytosol)
   Genes: UGP2
   Evidence: PMID 223665, 4433565, 4436332, 6318818, 6320876, 8612650

7. MAR04303, EC 3.2.1.10, 3.2.1.20, 3.2.1.48
   H2O + sucrose -> fructose + glucose  (extracellular)
   Genes: SI or GAA or GANC or MGAM
   Evidence: PMID 12055199

8. MAR04832, EC 3.2.1.23
   3-keto-beta-D-galactose + glucose <-> 3-ketolactose + H2O  (extracellular)
   Genes: LCT and GLB1L and GLB1 and TMPPE
   Evidence: PMID 3109378

9. MAR04831, EC 1.1.99.13
   lactose + NAD+ <-> 3-ketolactose + H+ + NADH  (extracellular)

10. MAR04414, EC 2.7.1.6
   ATP + galactose -> ADP + galactose-1-phosphate + H+  (cytosol)
   Genes: GALK1 or GALK2 or FAM227B
   Evidence: PMID 8908517

11. MAR04415, EC 3.2.1.23, 3.2.1.108
   H2O + lactose -> galactose + glucose  (extracellular)
   Genes: LCT and GLB1L and GLB1 and TMPPE
   Evidence: PMID 6786877

12. MAR04416, EC 3.2.1.22, 3.2.1.23
   galactosylglycerol + H2O -> galactose + glycerol  (extracellular)
   Genes: GLA or GLB1 or RPL36A
   Evidence: PMID 3569296

13. MAR07674, EC 2.4.1.22
   glucose + UDP-galactose -> H+ + lactose + UDP  (Golgi apparatus)
   Genes: B4GALT1 or B4GALT2 or LALBA

14. MAR08761, EC 2.7.1.3
   ATP + D-tagatose -> ADP + D-tagatose-6-phosphate + H+  (cytosol)
   Genes: KHK

15. MAR04775, EC 2.7.1.11
   D-tagatose-6-phosphate + ITP -> H+ + IDP + tagatose-1,6-bisphosphate  (cytosol)
   Genes: PFKP or PFKL or PFKM
   Evidence: PMID 131802, 1810251 Closed in the default model.

16. MAR04774, EC 2.7.1.11
   CDP + H+ + tagatose-1,6-bisphosphate -> CTP + D-tagatose-6-phosphate  (cytosol)
   Genes: PFKP or PFKL or PFKM
   Evidence: PMID 131802, 1810251, 193556, 2987258, 6091737 Closed in the default model.

17. MAR08762, EC 4.1.2.13
   D-tagatose-6-phosphate <-> DHAP + glyceraldehyde  (cytosol)
   Genes: ALDOC or ALDOB or ALDOA or LOC112694756

18. D-Tagatose 1-Phosphate D-Glyceraldehyde-3-Phosphate-Lyase, EC 4.1.2.13
   D-Tagatose 1-Phosphate <-> DHAP + glyceraldehyde  (cytosol)
   Genes: ALDOB
   Evidence: PMID 2996495, 6284103, 6298387

19. MAR08764, EC 3.2.1.108
   H2O + lactose -> galactose + glucose  (lysosome)
   Genes: LCT Closed in the default model.

20. MAR08766, EC 1.1.1.21
   galactose + H+ + NADPH <-> galactitol + NADP+  (cytosol)
   Genes: AKR1B1 or AKR1B10

21. Ketohexokinase (D-Tagatose), EC 2.7.1.3
   ATP + D-tagatose -> ADP + H+ + D-Tagatose 1-Phosphate  (cytosol)
   Genes: KHK
   Evidence: PMID 2996495, 6284103, 6298387